One subsystem of AGORA2 Escherichia coli XH001, a genome-scale metabolic model of Escherichia coli XH001, version 2.01: 5 reactions and 4 genes.

- ATP + H+ + Propionate => Propinol adenylate + Diphosphate in the cytosol. Propanoate:CoA ligase (AMP-forming) irreversible, encoded by IAM_RS04890.
- Propinol adenylate + CoA <=> AMP + H+ + Propanoyl-CoA in the cytosol. Propinol Adenylate:Coa Ligase (AMP-Forming) Ec:6.2.1.17 Ec:6.2.1.1, encoded by IAM_RS04890.
- ATP + D-glycerate => 3-Phospho-D-glycerate + ADP + H+ in the cytosol. ATP:(R)-Glycerate 3-Phosphotransferase Ec:2.7.1.31, encoded by IAM_RS04075.
- Isocitrate + NADP+ <=> oxalatosuccinate(3-) + H+ + NADPH in the cytosol. Isocitrate:NADP+ Oxidoreductase (Decarboxylating) Ec:1.1.1.42, encoded by IAM_RS10715 or IAM_RS24820.
- oxalatosuccinate(3-) + H+ => 2-Oxoglutarate + CO2 in the cytosol. Oxalosuccinate:NADP+ Oxidoreductase (Decarboxylating) Ec:1.1.1.42, encoded by IAM_RS24820 or IAM_RS10715.

Subsystem: Unassigned